One subsystem of EMBL GEMs Streptococcus massiliensis DSM 18628, a genome-scale metabolic model of Streptococcus massiliensis DSM 18628: 12 reactions and 9 genes.
The model file names no subsystems; reactions are grouped by the subsystem or pathway that their identifiers have in BiGG, VMH, KEGG or MetaCyc, so a group may be only a fragment of its pathway.

1. Alanyl aminopeptidase (cys-gly), EC 3.4.13.18
   Cys-Gly + H2O => L-Cysteine + Glycine  (cytosol)
   Genes: WP_018371213.1 or WP_018371228.1

2. Cysteine synthase  Thiosulfate, EC 2.5.1.47, 2.5.1.49, 4.2.99.8
   O-Acetyl-L-serine + Reduced thioredoxin + Thiosulfate <=> Acetate + L-Cysteine + H+ + Sulfite + Oxidized thioredoxin  (cytosol)
   Genes: WP_018371003.1

3. Cysteine Desulfhydrase, EC 4.4.1.8
   L-Cysteine + H2O => Hydrogen sulfide + Ammonium + Pyruvate  (cytosol)
   Genes: WP_018371604.1

4. Cysteine synthase, EC 2.5.1.65
   O-Acetyl-L-serine + Hydrogen sulfide => Acetate + L-Cysteine + H+  (cytosol)
   Genes: WP_018371003.1

5. Cysteine synthase, EC 2.5.1.47, 2.5.1.65
   O-Acetyl-L-serine + Hydrogen sulfide => Acetate + L-Cysteine  (cytosol)
   Genes: WP_018371003.1

6. Sulfite reductase  NADPH2, EC 1.8.1.2
   5 H+ + 3 NADPH + Sulfite => 3 H2O + Hydrogen sulfide + 3 NADP+  (cytosol)
   Genes: WP_018371674.1

7. Sulfate adenyltransferase, EC 2.7.7.4
   ATP + GTP + H2O + Sulfate => Adenosine 5'-phosphosulfate + GDP + Phosphate + Diphosphate  (cytosol)
   Genes: WP_018370969.1

8. Adenylyl-sulfate kinase, EC 2.7.1.25
   Adenosine 5'-phosphosulfate + ATP => ADP + H+ + 3'-Phosphoadenylyl sulfate  (cytosol)
   Genes: WP_018371416.1

9. Phosphoadenylyl-sulfate reductase (thioredoxin), EC 1.8.4.8
   3'-Phosphoadenylyl sulfate + Reduced thioredoxin => 2 H+ + Adenosine 3',5'-bisphosphate + Sulfite + Oxidized thioredoxin  (cytosol)
   Genes: WP_018371872.1

10. 3',5'-bisphosphate nucleotidase, EC 3.1.3.7
   H2O + Adenosine 3',5'-bisphosphate => AMP + Phosphate  (cytosol)

11. Serine O-acetyltransferase, EC 2.3.1.30
   Acetyl-CoA + L-Serine <=> O-Acetyl-L-serine + CoA  (cytosol)
   Genes: WP_018371942.1

12. O-acetyl-L-serine sulfhydrylase, EC 2.5.1.47
   O-Acetyl-L-serine + Thiosulfate => Acetate + S-Sulfo-L-cysteine  (cytosol)
   Genes: WP_018371003.1 or WP_018371604.1

Genes: WP_018371416.1, WP_018371003.1, WP_018371213.1, WP_018371228.1, WP_018371604.1, WP_018371872.1, WP_018370969.1, WP_018371942.1, WP_018371674.1

Subsystem: Cysteine Metabolism